One subsystem of ArabidopsisCoreModel (emilpaulitz/PCM), a genome-scale metabolic model of an organism or community that the file does not name: 5 reactions and 10 genes.

- (R)-N6-lipoyl-L-lysyl-[protein] + 2-(alpha-Hydroxyethyl)thiamine diphosphate → (R)-N6-(S8-acetyldihydrolipoyl)-L-lysine residue + ThPP, Thiamine pyrophosphate in the chloroplast. Pyr dehydrogenase (EC 1.2.4.1), encoded by At1g01090 or At1g30120 or At2g34590. KEGG R03270.
- CoA + (R)-N6-(S8-acetyldihydrolipoyl)-L-lysine residue ⇌ [FA0705] CoA 2:0 [Acetyl coenzyme A] + (R)-N6-dihydrolipoyl-L-lysyl-(protein) in the chloroplast. DHL acetyltransferase (EC 2.3.1.12), encoded by At1g34430 or At3g25860. KEGG R02569.
- Pyruvate + Thiamine diphosphate + H+ → 2-(alpha-Hydroxyethyl)thiamine diphosphate + CO2 in the mitochondrion. Pyr dehydrogenase (EC 2.2.1.6, 1.2.4.1), encoded by E1 and PDH2. KEGG R00014.
- 2-(alpha-Hydroxyethyl)thiamine diphosphate + Lipoamide → Thiamine diphosphate + Acetyldihydrolipoamide in the mitochondrion. Pyr dehydrogenase (EC 1.2.4.1), encoded by E1 and PDH2. KEGG R03270.
- Acetyldihydrolipoamide + CoA → Acetyl-Coenzyme A + Dihydrolipoamide in the mitochondrion. DHL acetyltransferase (EC 2.3.1.12), encoded by LTA3 or At3g13930 or At1g54220. KEGG R02569.

Subsystem: pyruvate decarboxylation